A KEGG organism pathway
Organism: Ornithinimicrobium avium (Prokaryotes > Bacteria > Actinomycetota > Ornithinimicrobium)
Derived from the reference map by orthology, which does not show that the pathway is active here.
Only part of this genome's gene assignments is listed here. (part 2 of 2)

Further reactions
L-Aspartate <=> Oxaloacetate. L-Aspartate + 2-Oxoglutarate <=> Oxaloacetate + L-Glutamate (R00355, EC 2.6.1.1). Catalysed by aspartate aminotransferase: DV701_09325, DV701_11875, DV701_16790.
Phosphoenolpyruvate + Glycerone <=> Pyruvate + Glycerone phosphate (R01012, EC 2.7.1.121). Catalysed by phosphoenolpyruvate---glycerone phosphotransferase subunit DhaK: DV701_01235.
Pyruvate <=> Phosphoenolpyruvate. ATP + Pyruvate <=> ADP + Phosphoenolpyruvate (R00200, EC 2.7.1.40). Catalysed by pyruvate kinase: pyk (DV701_02135).
Pyruvate <=> Acetyl-CoA. Pyruvate + CoA + NAD+ <=> Acetyl-CoA + CO2 + NADH + H+ (R00209, EC 1.2.1.104). Catalysed by pyruvate dehydrogenase E1 component: aceE (DV701_01595); dihydrolipoyl dehydrogenase: lpdA; pyruvate dehydrogenase E2 component (dihydrolipoyllysine-residue acetyltransferase): sucB (DV701_05305).
Pyruvate <=> Acetyl-CoA. 2 Reduced ferredoxin + Acetyl-CoA + CO2 + 2 H+ <=> 2 Oxidized ferredoxin + Pyruvate + CoA (R01196, EC 1.2.7.11). Catalysed by 2-oxoglutarate/2-oxoacid ferredoxin oxidoreductase subunit alpha: DV701_16450; 2-oxoglutarate/2-oxoacid ferredoxin oxidoreductase subunit beta: DV701_16445.
Oxaloacetate <=> Phosphoenolpyruvate. GTP + Oxaloacetate <=> GDP + Phosphoenolpyruvate + CO2 (R00431, EC 4.1.1.32). Catalysed by phosphoenolpyruvate carboxykinase (GTP): DV701_09335.
Oxaloacetate <=> Phosphoenolpyruvate. ITP + Oxaloacetate <=> IDP + Phosphoenolpyruvate + CO2 (R00726, EC 4.1.1.32). Catalysed by phosphoenolpyruvate carboxykinase (GTP): DV701_09335.
L-Tyrosine <=> 3-(4-Hydroxyphenyl)pyruvate. L-Tyrosine + 2-Oxoglutarate <=> 3-(4-Hydroxyphenyl)pyruvate + L-Glutamate (R00734, EC 2.6.1.1, 2.6.1.9). Catalysed by aspartate aminotransferase: DV701_09325, DV701_11875, DV701_16790; histidinol-phosphate aminotransferase: hisC.
all-trans-Neurosporene <=> beta-Zeacarotene (R04801, EC 5.5.1.19). Catalysed by lycopene beta-cyclase: DV701_12495.
Isopentenyl diphosphate + Geranyl diphosphate <=> 2-cis,6-trans-Farnesyl diphosphate. Geranyl diphosphate + Isopentenyl diphosphate <=> 2-cis,6-trans-Farnesyl diphosphate + Diphosphate (R08528, EC 2.5.1.68). Catalysed by short-chain Z-isoprenyl diphosphate synthase: DV701_15515.
Dimethylallyl diphosphate <=> tRNA containing 6-isopentenyladenosine. Dimethylallyl diphosphate + tRNA adenine <=> Diphosphate + tRNA containing 6-isopentenyladenosine (R01122, EC 2.5.1.75). Catalysed by tRNA dimethylallyltransferase: DV701_06400.
Dimethylallyl diphosphate <=> 1-Hydroxy-2-methyl-2-butenyl 4-diphosphate. Dimethylallyl diphosphate + 2 Oxidized ferredoxin + H2O <=> 1-Hydroxy-2-methyl-2-butenyl 4-diphosphate + 2 Reduced ferredoxin + 2 H+ (R08210, EC 1.17.7.4). Catalysed by 4-hydroxy-3-methylbut-2-en-1-yl diphosphate reductase: DV701_17135.
L-Valine <=> 3-Methyl-2-oxobutanoic acid. L-Valine + Pyruvate <=> 3-Methyl-2-oxobutanoic acid + L-Alanine (R01215, EC 2.6.1.66). Catalysed by alanine-synthesizing transaminase: DV701_17545.
L-Valine <=> 3-Methyl-2-oxobutanoic acid. L-Valine + H2O + NAD+ <=> 3-Methyl-2-oxobutanoic acid + Ammonia + NADH + H+ (R01434, EC 1.4.1.9). Catalysed by leucine dehydrogenase: DV701_03205.
L-Isoleucine <=> (S)-3-Methyl-2-oxopentanoic acid. L-Isoleucine + NAD+ + H2O <=> (S)-3-Methyl-2-oxopentanoic acid + Ammonia + NADH + H+ (R02196, EC 1.4.1.9). Catalysed by leucine dehydrogenase: DV701_03205.
2-Oxoglutarate <=> Succinyl-CoA. 2 Reduced ferredoxin + Succinyl-CoA + CO2 + 2 H+ <=> 2 Oxidized ferredoxin + 2-Oxoglutarate + CoA (R01197, EC 1.2.7.11, 1.2.7.3). Catalysed by 2-oxoglutarate/2-oxoacid ferredoxin oxidoreductase subunit alpha: DV701_16450; 2-oxoglutarate/2-oxoacid ferredoxin oxidoreductase subunit beta: DV701_16445.
2-Oxoglutarate <=> Succinyl-CoA. 2-Oxoglutarate + CoA + NAD+ <=> Succinyl-CoA + CO2 + NADH + H+ (R08549, EC 1.2.1.105). Catalysed by dihydrolipoyl dehydrogenase: lpdA; multifunctional 2-oxoglutarate metabolism enzyme: DV701_08380.
L-Glutamate <=> 2-Oxoglutarate. 2 L-Glutamate + NADP+ <=> L-Glutamine + 2-Oxoglutarate + NADPH + H+ (R00114, EC 1.4.1.13). Catalysed by glutamate synthase (NADPH) large chain: DV701_02275; glutamate synthase (NADPH) small chain: DV701_02270.
L-Glutamate <=> L-Glutamyl 5-phosphate. ATP + L-Glutamate <=> ADP + L-Glutamyl 5-phosphate (R00239, EC 2.7.2.11). Catalysed by glutamate 5-kinase: DV701_01075.
Uroporphyrinogen I <=> Coproporphyrinogen I. Uroporphyrinogen I <=> Coproporphyrinogen I + 4 CO2 (R04972, EC 4.1.1.37). Catalysed by uroporphyrinogen decarboxylase: DV701_03600.
Coproporphyrinogen III <=> Coproporphyrin III. Coproporphyrinogen III + 3 Oxygen <=> Coproporphyrin III + 3 Hydrogen peroxide (R04178, EC 1.3.3.15). Catalysed by protoporphyrinogen/coproporphyrinogen III oxidase: hemG.
Heme <=> Heme O. Heme + H2O + trans,trans-Farnesyl diphosphate <=> Heme O + Diphosphate (R07411, EC 2.5.1.141). Catalysed by heme o synthase: DV701_02360.
Heme O <=> Heme A. Heme O + H2O + 2 Acceptor <=> Heme A + 2 Reduced acceptor (R07412, EC 1.17.99.9). Catalysed by heme a synthase: DV701_02365.
3-Phospho-D-glycerate <=> 3-Phospho-D-glyceroyl phosphate. ATP + 3-Phospho-D-glycerate <=> ADP + 3-Phospho-D-glyceroyl phosphate (R01512, EC 2.7.2.3). Catalysed by phosphoglycerate kinase: DV701_02315.
3-Phospho-D-glycerate <=> 3-Phosphonooxypyruvate. 3-Phospho-D-glycerate + NAD+ <=> 3-Phosphonooxypyruvate + NADH + H+ (R01513, EC 1.1.1.95). Catalysed by D-3-phosphoglycerate dehydrogenase / 2-oxoglutarate reductase: DV701_01040.
L-Serine <=> Pyruvate. L-Serine <=> Pyruvate + Ammonia (R00220, EC 4.3.1.19). Catalysed by threonine dehydratase: DV701_10600, DV701_15485.
L-Serine <=> O-Phospho-L-serine. O-Phospho-L-serine + H2O <=> L-Serine + Orthophosphate (R00582, EC 3.1.3.3). Catalysed by phosphoserine phosphatase: serB (DV701_00635).
O-Phospho-L-serine <=> 3-Phosphonooxypyruvate. O-Phospho-L-serine + 2-Oxoglutarate <=> 3-Phosphonooxypyruvate + L-Glutamate (R04173, EC 2.6.1.52). Catalysed by phosphoserine aminotransferase: DV701_01045.
L-Serine <=> L-Cysteine. L-Serine + Hydrogen sulfide <=> L-Cysteine + H2O (R00891, EC 4.2.1.22). Catalysed by cystathionine beta-synthase: DV701_08785.
L-Serine <=> L-Cystathionine. L-Serine + L-Homocysteine <=> L-Cystathionine + H2O (R01290, EC 4.2.1.22). Catalysed by cystathionine beta-synthase: DV701_08785.
L-Cystathionine <=> L-Homocysteine. L-Cystathionine + H2O <=> L-Homocysteine + Ammonia + Pyruvate (R01286, EC 4.4.1.13). Catalysed by cysteine-S-conjugate beta-lyase: DV701_10950.
L-Homocysteine <=> L-Methionine. 5-Methyltetrahydrofolate + L-Homocysteine <=> Tetrahydrofolate + L-Methionine (R00946, EC 2.1.1.13). Catalysed by 5-methyltetrahydrofolate--homocysteine methyltransferase: DV701_08640, DV701_16270.
2-(2'-Methylthio)ethylmalic acid <=> 3-(2'-Methylthio)ethylmalic acid (R08620, EC 4.2.1.170). Catalysed by 3-isopropylmalate/(R)-2-methylmalate dehydratase large subunit: leuC.
2-Oxo-5-methylthiopentanoic acid <=> Homomethionine. 2-Oxo-5-methylthiopentanoic acid + L-Amino acid <=> Homomethionine + 2-Oxo acid (R08622, EC 2.6.1.-). Catalysed by branched-chain amino acid aminotransferase: DV701_03445, DV701_07950.
D-Glycerate <=> 2-Phospho-D-glycerate. D-Glycerate + ATP <=> 2-Phospho-D-glycerate + ADP (R08572, EC 2.7.1.165). Catalysed by glycerate 2-kinase: DV701_05240, DV701_09505.
2-Phospho-D-glycerate <=> Phosphoenolpyruvate. 2-Phospho-D-glycerate <=> Phosphoenolpyruvate + H2O (R00658, EC 4.2.1.11). Catalysed by enolase 1/2/3: DV701_15350.
2-Phospho-D-glycerate <=> 3-Phospho-D-glycerate (R01518, EC 5.4.2.11). Catalysed by 2,3-bisphosphoglycerate-dependent phosphoglycerate mutase: DV701_08495.
Ammonia <=> Carbamoyl phosphate. ATP + Ammonia + HCO3- <=> ADP + Carbamoyl phosphate + H2O (R00150, EC 2.7.2.2). Catalysed by carbamate kinase: DV701_10450, DV701_12720.
Ammonia <=> L-Glutamine. L-Glutamine + H2O <=> L-Glutamate + Ammonia (R00256, EC 3.5.1.2, 6.3.5.5). Catalysed by glutaminase: glsA (DV701_02830); carbamoyl-phosphate synthase large subunit: DV701_01980; carbamoyl-phosphate synthase small subunit: DV701_01975.
L-Proline <=> (S)-1-Pyrroline-5-carboxylate. L-Proline + NAD+ <=> (S)-1-Pyrroline-5-carboxylate + NADH + H+ (R01248, EC 1.5.1.2). Catalysed by pyrroline-5-carboxylate reductase: DV701_14730.
L-Proline <=> (S)-1-Pyrroline-5-carboxylate. L-Proline + NADP+ <=> (S)-1-Pyrroline-5-carboxylate + NADPH + H+ (R01251, EC 1.5.1.2). Catalysed by pyrroline-5-carboxylate reductase: DV701_14730.
L-Proline <=> (S)-1-Pyrroline-5-carboxylate. L-Proline + Quinone <=> (S)-1-Pyrroline-5-carboxylate + Hydroquinone (R01253, EC 1.5.5.2). Catalysed by proline dehydrogenase: DV701_14725.
ATP + Glycerol <=> ADP + sn-Glycerol 3-phosphate (R00847, EC 2.7.1.30). Catalysed by glycerol kinase: glpK (DV701_00785).
Links sn-Glycerol 3-phosphate and Glycerol. sn-Glycerol 3-phosphate + H2O <=> Glycerol + Orthophosphate (R00841, EC 3.1.3.21). Catalysed by glycerol-1-phosphatase: DV701_01810.
Links D-Glyceraldehyde and D-Glycerate. D-Glyceraldehyde + NAD+ + H2O <=> D-Glycerate + NADH + H+ (R01752, EC 1.2.1.3). Catalysed by aldehyde dehydrogenase (NAD+): DV701_00225, DV701_04975, DV701_08365, DV701_17820.
Phosphatidate <=> CDP-diacylglycerol. CTP + Phosphatidate <=> Diphosphate + CDP-diacylglycerol (R01799, EC 2.7.7.41). Catalysed by phosphatidate cytidylyltransferase: DV701_00725.
Phosphatidate <=> 1-Acyl-sn-glycerol 3-phosphate. Phosphatidate + CoA <=> 1-Acyl-sn-glycerol 3-phosphate + Acyl-CoA (R02241, EC 2.3.1.51). Catalysed by 1-acyl-sn-glycerol-3-phosphate acyltransferase: DV701_05140, DV701_14130.
1,2-Diacyl-sn-glycerol <=> Phosphatidate. ATP + 1,2-Diacyl-sn-glycerol <=> ADP + Phosphatidate (R02240, EC 2.7.1.107). Catalysed by diacylglycerol kinase (ATP): DV701_02860.
Links Triacylglycerol and 1,2-Diacyl-sn-glycerol. Triacylglycerol + CoA <=> 1,2-Diacyl-sn-glycerol + Acyl-CoA (R02251, EC 2.3.1.20). Catalysed by wax synthase / diacylglycerol O-acyltransferase: DV701_05435.
ADP <=> ATP. ATP + NDP <=> ADP + Nucleoside triphosphate (R00331, EC 2.7.4.6). Catalysed by nucleoside-diphosphate kinase: DV701_06895.
L-Ornithine <=> L-Glutamate 5-semialdehyde. L-Ornithine + 2-Oxoglutarate <=> L-Glutamate 5-semialdehyde + L-Glutamate (R00667, EC 2.6.1.13). Catalysed by ornithine--oxo-acid transaminase: rocD (DV701_16640).
L-Glutamate 5-semialdehyde <=> L-Glutamyl 5-phosphate. L-Glutamate 5-semialdehyde + Orthophosphate + NADP+ <=> L-Glutamyl 5-phosphate + NADPH + H+ (R03313, EC 1.2.1.41). Catalysed by glutamate-5-semialdehyde dehydrogenase: DV701_01080.
sn-Glycerol 3-phosphate <=> Glycerone phosphate. sn-Glycerol 3-phosphate + NAD+ <=> Glycerone phosphate + NADH + H+ (R00842, EC 1.1.1.94). Catalysed by glycerol-3-phosphate dehydrogenase (NAD(P)+): DV701_00445.
sn-Glycerol 3-phosphate <=> Glycerone phosphate. sn-Glycerol 3-phosphate + NADP+ <=> Glycerone phosphate + NADPH + H+ (R00844, EC 1.1.1.94). Catalysed by glycerol-3-phosphate dehydrogenase (NAD(P)+): DV701_00445.
sn-Glycerol 3-phosphate <=> Glycerone phosphate. sn-Glycerol 3-phosphate + FAD <=> Glycerone phosphate + FADH2 (R00848, EC 1.1.5.3). Catalysed by glycerol-3-phosphate dehydrogenase: DV701_00790.
D-Ribulose 5-phosphate <=> D-Xylulose 5-phosphate (R01529, EC 5.1.3.1). Catalysed by ribulose-phosphate 3-epimerase: rpe (DV701_02060).
2-Polyprenyl-6-methoxy-1,4-benzoquinone <=> 2-Polyprenyl-3-methyl-6-methoxy-1,4-benzoquinone. 2-Polyprenyl-6-methoxy-1,4-benzoquinone + S-Adenosyl-L-methionine <=> 2-Polyprenyl-3-methyl-6-methoxy-1,4-benzoquinone + S-Adenosyl-L-homocysteine (R08774). Catalysed by demethylmenaquinone methyltransferase / 2-methoxy-6-polyprenyl-1,4-benzoquinol methylase: DV701_16315.
D-Fructose 6-phosphate <=> D-Fructose 1,6-bisphosphate. ATP + D-Fructose 6-phosphate <=> ADP + D-Fructose 1,6-bisphosphate (R00756, EC 2.7.1.11). Catalysed by ATP-dependent phosphofructokinase / diphosphate-dependent phosphofructokinase: DV701_10590, DV701_11830.
D-Fructose 1,6-bisphosphate <=> Glycerone phosphate + D-Glyceraldehyde 3-phosphate (R01068, EC 4.1.2.13). Catalysed by fructose-bisphosphate aldolase, class II: DV701_14065.
D-Glyceraldehyde 3-phosphate <=> Glycerone phosphate (R01015, EC 5.3.1.1). Catalysed by triosephosphate isomerase (TIM): DV701_02320.
D-Glyceraldehyde 3-phosphate <=> 3-Phospho-D-glyceroyl phosphate. D-Glyceraldehyde 3-phosphate + Orthophosphate + NAD+ <=> 3-Phospho-D-glyceroyl phosphate + NADH + H+ (R01061, EC 1.2.1.12). Catalysed by glyceraldehyde 3-phosphate dehydrogenase (phosphorylating): gap (DV701_02310).
D-Glyceraldehyde 3-phosphate + D-Fructose 6-phosphate <=> D-Erythrose 4-phosphate + D-Xylulose 5-phosphate. D-Fructose 6-phosphate + D-Glyceraldehyde 3-phosphate <=> D-Erythrose 4-phosphate + D-Xylulose 5-phosphate (R01067, EC 2.2.1.1). Catalysed by transketolase: DV701_02355.
D-Glyceraldehyde 3-phosphate + Sedoheptulose 7-phosphate <=> D-Xylulose 5-phosphate + D-Ribose 5-phosphate. Sedoheptulose 7-phosphate + D-Glyceraldehyde 3-phosphate <=> D-Ribose 5-phosphate + D-Xylulose 5-phosphate (R01641, EC 2.2.1.1). Catalysed by transketolase: DV701_02355.
D-Ribose 5-phosphate <=> 5-Phospho-alpha-D-ribose 1-diphosphate. ATP + D-Ribose 5-phosphate <=> AMP + 5-Phospho-alpha-D-ribose 1-diphosphate (R01049, EC 2.7.6.1). Catalysed by ribose-phosphate pyrophosphokinase: DV701_15305.
D-Ribose 5-phosphate <=> D-Ribulose 5-phosphate (R01056, EC 5.3.1.6). Catalysed by ribose 5-phosphate isomerase B: DV701_07055, DV701_17215.
D-Glyceraldehyde 3-phosphate + Sedoheptulose 7-phosphate <=> D-Erythrose 4-phosphate + D-Fructose 6-phosphate. Sedoheptulose 7-phosphate + D-Glyceraldehyde 3-phosphate <=> D-Erythrose 4-phosphate + D-Fructose 6-phosphate (R08575, EC 2.2.1.2). Catalysed by transaldolase: tal (DV701_02350), tal (DV701_11790).
D-Fructose 6-phosphate <=> D-Fructose 1,6-bisphosphate. D-Fructose 1,6-bisphosphate + H2O <=> D-Fructose 6-phosphate + Orthophosphate (R00762, EC 3.1.3.11). Catalysed by fructose-1,6-bisphosphatase II: glpX (DV701_17110).
D-Fructose 6-phosphate <=> D-Fructose 1,6-bisphosphate. Diphosphate + D-Fructose 6-phosphate <=> Orthophosphate + D-Fructose 1,6-bisphosphate (R00764, EC 2.7.1.90). Catalysed by ATP-dependent phosphofructokinase / diphosphate-dependent phosphofructokinase: DV701_10590, DV701_11830.
L-2-Aminoadipate <=> 2-Oxoadipate. L-2-Aminoadipate + 2-Oxoglutarate <=> 2-Oxoadipate + L-Glutamate (R01939, EC 2.6.1.39). Catalysed by 2-aminoadipate transaminase: DV701_10755.
2-Oxoadipate <=> Glutaryl-CoA. 2-Oxoadipate + CoA + NAD+ <=> Glutaryl-CoA + CO2 + NADH + H+ (R01933, EC 1.2.1.-). Catalysed by dihydrolipoyl dehydrogenase: lpdA.
Glutaryl-CoA <=> Crotonoyl-CoA. Glutaryl-CoA + Electron-transferring flavoprotein <=> Crotonoyl-CoA + Reduced electron-transferring flavoprotein + CO2 (R02488, EC 1.3.8.6). Catalysed by glutaryl-CoA dehydrogenase: DV701_08875.
N6-(L-1,3-Dicarboxypropyl)-L-lysine <=> L-Lysine. N6-(L-1,3-Dicarboxypropyl)-L-lysine + NAD+ + H2O <=> L-Lysine + 2-Oxoglutarate + NADH + H+ (R00715, EC 1.5.1.7). Catalysed by saccharopine dehydrogenase (NAD+, L-lysine forming): DV701_10960.
Indole <=> L-Tryptophan. L-Serine + Indole <=> L-Tryptophan + H2O (R00674, EC 4.2.1.20). Catalysed by tryptophan synthase alpha chain: DV701_02120; tryptophan synthase beta chain: trpB.
L-Arginine <=> L-Citrulline. L-Arginine + H2O <=> L-Citrulline + Ammonia (R00552, EC 3.5.3.6). Catalysed by arginine deiminase: DV701_09150.
Propanoyl-CoA <=> (S)-Methylmalonyl-CoA. ATP + Propanoyl-CoA + HCO3- <=> ADP + Orthophosphate + (S)-Methylmalonyl-CoA (R01859, EC 6.4.1.3). Catalysed by acetyl-CoA/propionyl-CoA/long-chain acyl-CoA carboxylase, biotin carboxylase, biotin carboxyl carrier protein: DV701_17900; propionyl-CoA/long-chain acyl-CoA carboxylase carboxyl transferase subunit: DV701_06720.
Prephenate <=> 3-(4-Hydroxyphenyl)pyruvate. Prephenate + NAD+ <=> 3-(4-Hydroxyphenyl)pyruvate + CO2 + NADH + H+ (R01728, EC 1.3.1.12). Catalysed by chorismate mutase / prephenate dehydrogenase: DV701_07180.
Isocitrate <=> Oxalosuccinate. Isocitrate + NADP+ <=> Oxalosuccinate + NADPH + H+ (R01899, EC 1.1.1.42). Catalysed by isocitrate dehydrogenase: DV701_17235.
Oxalosuccinate <=> 2-Oxoglutarate. Oxalosuccinate <=> 2-Oxoglutarate + CO2 (R00268, EC 1.1.1.42). Catalysed by isocitrate dehydrogenase: DV701_17235.
(S)-Malate <=> Fumarate. (S)-Malate <=> Fumarate + H2O (R01082, EC 4.2.1.2). Catalysed by fumarate hydratase, class II: fumC (DV701_01190).
D-Glucose 1-phosphate <=> alpha-D-Glucose 6-phosphate (R00959, EC 5.4.2.2). Catalysed by phosphoglucomutase: DV701_08145.
alpha-D-Glucose 6-phosphate <=> beta-D-Glucose 6-phosphate (R02739, EC 5.1.3.15, 5.3.1.9). Catalysed by glucose-6-phosphate 1-epimerase: DV701_02990; glucose-6-phosphate isomerase: DV701_02345.
beta-D-Glucose 6-phosphate <=> D-Glucono-1,5-lactone 6-phosphate. beta-D-Glucose 6-phosphate + NADP+ <=> D-Glucono-1,5-lactone 6-phosphate + NADPH + H+ (R02736, EC 1.1.1.363, 1.1.1.49). Catalysed by glucose-6-phosphate 1-dehydrogenase: DV701_02340, DV701_10525, zwf (DV701_11835).
D-Glucono-1,5-lactone 6-phosphate <=> 6-Phospho-D-gluconate. D-Glucono-1,5-lactone 6-phosphate + H2O <=> 6-Phospho-D-gluconate (R02035, EC 3.1.1.31). Catalysed by 6-phosphogluconolactonase: DV701_03830, DV701_10540.
6-Phospho-D-gluconate <=> D-Ribulose 5-phosphate. 6-Phospho-D-gluconate + NADP+ <=> D-Ribulose 5-phosphate + CO2 + NADPH + H+ (R01528, EC 1.1.1.44). Catalysed by 6-phosphogluconate dehydrogenase: gnd (DV701_12195).
6-Phospho-D-gluconate <=> D-Ribulose 5-phosphate. 6-Phospho-D-gluconate + NAD+ <=> D-Ribulose 5-phosphate + CO2 + NADH + H+ (R10221, EC 1.1.1.343). Catalysed by 6-phosphogluconate dehydrogenase: gnd.
beta-D-Glucose 6-phosphate <=> D-Glucono-1,5-lactone 6-phosphate. beta-D-Glucose 6-phosphate + NAD+ <=> D-Glucono-1,5-lactone 6-phosphate + NADH + H+ (R10907, EC 1.1.1.363, 1.1.1.388). Catalysed by glucose-6-phosphate 1-dehydrogenase: DV701_02340, DV701_10525, zwf; NAD+ dependent glucose-6-phosphate dehydrogenase: DV701_11445.
alpha-D-Glucose 6-phosphate <=> beta-D-Fructose 6-phosphate (R02740, EC 5.3.1.9). Catalysed by glucose-6-phosphate isomerase: DV701_02345.
alpha-D-Glucose 6-phosphate <=> D-Fructose 6-phosphate (R13199, EC 5.3.1.9). Catalysed by glucose-6-phosphate isomerase: DV701_02345.
D-Glucose 1-phosphate <=> D-Glucose 6-phosphate (R08639, EC 5.4.2.2). Catalysed by phosphoglucomutase: DV701_08145.
D-Glucose 6-phosphate <=> D-Glucose. ATP + D-Glucose <=> ADP + D-Glucose 6-phosphate (R00299, EC 2.7.1.2). Catalysed by glucokinase: DV701_05155, DV701_08915.
D-Gluconic acid <=> 6-Phospho-D-gluconate. ATP + D-Gluconic acid <=> ADP + 6-Phospho-D-gluconate (R01737, EC 2.7.1.12). Catalysed by gluconokinase: DV701_09075.
D-Glucose 6-phosphate <=> D-Fructose 6-phosphate (R00771, EC 5.3.1.9). Catalysed by glucose-6-phosphate isomerase: DV701_02345.
D-Glucose 6-phosphate <=> 1D-myo-Inositol 3-phosphate (R07324, EC 5.5.1.4). Catalysed by myo-inositol-1-phosphate synthase: DV701_12090.
1D-myo-Inositol 3-phosphate <=> myo-Inositol. 1D-myo-Inositol 3-phosphate + H2O <=> myo-Inositol + Orthophosphate (R01187, EC 3.1.3.25). Catalysed by myo-inositol-1(or 4)-monophosphatase: DV701_03865.
Starch <=> D-Glucose 1-phosphate. Starch + Orthophosphate <=> Amylose + D-Glucose 1-phosphate (R02111, EC 2.4.1.1). Catalysed by glycogen phosphorylase: DV701_08125; 4-alpha-glucanotransferase: malQ (DV701_07075).
Starch <=> Maltose + Dextrin. Starch <=> Dextrin + Maltose (R02112, EC 3.2.1.1, 3.2.1.133). Catalysed by cyclomaltodextrinase / maltogenic alpha-amylase / neopullulanase: DV701_14620; maltose alpha-D-glucosyltransferase / alpha-amylase: treS (DV701_08135).
Maltodextrin <=> Maltose. Maltodextrin + H2O <=> Maltose (R11262, EC 3.2.1.1, 3.2.1.133). Catalysed by cyclomaltodextrinase / maltogenic alpha-amylase / neopullulanase: DV701_14620; maltose alpha-D-glucosyltransferase / alpha-amylase: treS.
L-Homoserine <=> O-Succinyl-L-homoserine. Succinyl-CoA + L-Homoserine <=> CoA + O-Succinyl-L-homoserine (R01777, EC 2.3.1.46). Catalysed by homoserine O-acetyltransferase/O-succinyltransferase: DV701_09015.
O-Succinyl-L-homoserine <=> Succinate + L-Cystathionine. O-Succinyl-L-homoserine + L-Cysteine <=> L-Cystathionine + Succinate (R03260, EC 2.5.1.48). Catalysed by cystathionine gamma-synthase: DV701_08790, DV701_10470.
Succinate <=> Succinyl-CoA. ATP + Succinate + CoA <=> ADP + Orthophosphate + Succinyl-CoA (R00405, EC 6.2.1.5). Catalysed by succinyl-CoA synthetase alpha subunit: DV701_17700; succinyl-CoA synthetase beta subunit: DV701_17695.
Succinate <=> Fumarate. Quinone + Succinate <=> Hydroquinone + Fumarate (R02164, EC 1.3.5.1). Catalysed by succinate dehydrogenase flavoprotein subunit: DV701_15145; succinate dehydrogenase iron-sulfur subunit: DV701_15150; succinate dehydrogenase cytochrome b subunit: DV701_15140.
L-Threonine <=> Glycine. L-Threonine <=> Glycine + Acetaldehyde (R00751, EC 4.1.2.48). Catalysed by threonine aldolase: DV701_05130.
L-Threonine <=> 2-Oxobutanoate. L-Threonine <=> 2-Oxobutanoate + Ammonia (R00996, EC 4.3.1.19). Catalysed by threonine dehydratase: DV701_10600, DV701_15485.
gamma-Carotene <=> Chlorobactene. gamma-Carotene + 2 Acceptor <=> Chlorobactene + 2 Reduced acceptor (R07541, EC 1.3.99.39). Catalysed by carotenoid phi-ring synthase / carotenoid chi-ring synthase: DV701_12485.
Penicillin <=> 6-Aminopenicillanate. Penicillin + H2O <=> Carboxylate + 6-Aminopenicillanate (R02170, EC 3.5.1.11). Catalysed by penicillin G amidase: DV701_15075.
Fe-coproporphyrin III <=> Coproporphyrin III. Fe-coproporphyrin III + 2 H+ <=> Coproporphyrin III + Fe2+ (R11329, EC 4.99.1.9). Catalysed by protoporphyrin/coproporphyrin ferrochelatase: DV701_03870.
Aminofructose 6-phosphate <=> Iminoerythrose 4-phosphate. Aminofructose 6-phosphate + D-Ribose 5-phosphate <=> Iminoerythrose 4-phosphate + Sedoheptulose 7-phosphate (R06590, EC 2.2.1.1). Catalysed by transketolase: DV701_02355.
AMP <=> ADP. ATP + AMP <=> 2 ADP (R00127, EC 2.7.4.3). Catalysed by adenylate kinase: DV701_16995.
IMP <=> 1-(5'-Phosphoribosyl)-5-formamido-4-imidazolecarboxamide. IMP + H2O <=> 1-(5'-Phosphoribosyl)-5-formamido-4-imidazolecarboxamide (R01127, EC 3.5.4.10). Catalysed by phosphoribosylaminoimidazolecarboxamide formyltransferase / IMP cyclohydrolase: DV701_17715.
IMP <=> Xanthosine 5'-phosphate. IMP + NAD+ + H2O <=> Xanthosine 5'-phosphate + NADH + H+ (R01130, EC 1.1.1.205). Catalysed by IMP dehydrogenase: DV701_17615, DV701_17625.
Xanthosine 5'-phosphate <=> Xanthine. Xanthosine 5'-phosphate + Diphosphate <=> Xanthine + 5-Phospho-alpha-D-ribose 1-diphosphate (R02142, EC 2.4.2.8). Catalysed by hypoxanthine phosphoribosyltransferase: hpt (DV701_14510).
Xanthosine 5'-phosphate <=> Xanthosine. Xanthosine 5'-phosphate + H2O <=> Xanthosine + Orthophosphate (R02719, EC 3.1.3.5). Catalysed by 5'-nucleotidase: DV701_13075.
Xanthosine <=> Xanthine. Xanthosine + Orthophosphate <=> Xanthine + alpha-D-Ribose 1-phosphate (R02297, EC 2.4.2.1). Catalysed by purine-nucleoside phosphorylase: DV701_17885; purine-nucleoside phosphorylase: deoD (DV701_13700).
L-Asparagine <=> L-Aspartate. ATP + L-Aspartate + L-Glutamine + H2O <=> AMP + Diphosphate + L-Asparagine + L-Glutamate (R00578, EC 6.3.5.4). Catalysed by asparagine synthase (glutamine-hydrolysing): DV701_10025.
Ethanol <=> Acetaldehyde. Ethanol + NAD+ <=> Acetaldehyde + NADH + H+ (R00754, EC 1.1.1.1). Catalysed by alcohol dehydrogenase, propanol-preferring: DV701_18015.
5-Phosphoribosylamine <=> 5-Phospho-alpha-D-ribose 1-diphosphate. 5-Phosphoribosylamine + Diphosphate + L-Glutamate <=> L-Glutamine + 5-Phospho-alpha-D-ribose 1-diphosphate + H2O (R01072, EC 2.4.2.14). Catalysed by amidophosphoribosyltransferase: DV701_09125.
L-Leucine <=> 4-Methyl-2-oxopentanoate. L-Leucine + H2O + NAD+ <=> 4-Methyl-2-oxopentanoate + Ammonia + NADH + H+ (R01088, EC 1.4.1.9). Catalysed by leucine dehydrogenase: DV701_03205.
L-Leucine <=> 4-Methyl-2-oxopentanoate. L-Leucine + 2-Oxoglutarate <=> 4-Methyl-2-oxopentanoate + L-Glutamate (R01090, EC 2.6.1.42). Catalysed by branched-chain amino acid aminotransferase: DV701_03445, DV701_07950.
Butanoyl-CoA <=> Crotonoyl-CoA. Butanoyl-CoA + FAD <=> FADH2 + Crotonoyl-CoA (R01175, EC 1.3.3.6, 1.3.8.7). Catalysed by acyl-CoA oxidase: DV701_16665; acyl-CoA dehydrogenase: DV701_09250.
alpha-D-Glucose <=> beta-D-Glucose (R01602, EC 5.1.3.3). Catalysed by aldose 1-epimerase: DV701_04085.
beta-D-Glucose <=> beta-D-Glucose 6-phosphate. ATP + beta-D-Glucose <=> ADP + beta-D-Glucose 6-phosphate (R01600, EC 2.7.1.2). Catalysed by glucokinase: DV701_05155, DV701_08915.
beta-D-Glucose <=> beta-D-Glucose 6-phosphate. Polyphosphate + beta-D-Glucose <=> Polyphosphate + beta-D-Glucose 6-phosphate (R02187, EC 2.7.1.63). Catalysed by polyphosphate glucokinase: DV701_01665.
Apo-[acyl-carrier protein] <=> Acyl-carrier protein. CoA + Apo-[acyl-carrier protein] <=> Adenosine 3',5'-bisphosphate + Acyl-carrier protein (R01625, EC 2.7.8.7). Catalysed by holo-[acyl-carrier protein] synthase: DV701_15560.
alpha-D-Glucose <=> alpha-D-Glucose 6-phosphate. ATP + alpha-D-Glucose <=> ADP + alpha-D-Glucose 6-phosphate (R01786, EC 2.7.1.2). Catalysed by glucokinase: DV701_05155, DV701_08915.
alpha-D-Glucose <=> alpha-D-Glucose 6-phosphate. Polyphosphate + alpha-D-Glucose <=> Polyphosphate + alpha-D-Glucose 6-phosphate (R02189, EC 2.7.1.63). Catalysed by polyphosphate glucokinase: DV701_01665.
Prunasin <=> Mandelonitrile. Prunasin + H2O <=> Mandelonitrile + D-Glucose (R02558, EC 3.2.1.21). Catalysed by beta-glucosidase: DV701_04450; beta-glucosidase: DV701_16520.
Long-chain alcohol <=> Wax ester. Long-chain acyl-CoA + Long-chain alcohol <=> CoA + Wax ester (R13459, EC 2.3.1.75). Catalysed by wax synthase / diacylglycerol O-acyltransferase: DV701_05435.
Prunasin <=> Amygdalin. Prunasin + D-Glucose <=> Amygdalin + H2O (R02985, EC 3.2.1.21). Catalysed by beta-glucosidase: DV701_04450; beta-glucosidase: DV701_16520.
(S)-3-Hydroxybutanoyl-CoA <=> Crotonoyl-CoA. (S)-3-Hydroxybutanoyl-CoA <=> Crotonoyl-CoA + H2O (R03026, EC 4.2.1.17). Catalysed by enoyl-CoA hydratase: DV701_08105.
(S)-2-Methylbutanoyl-CoA <=> 2-Methylbut-2-enoyl-CoA. (S)-2-Methylbutanoyl-CoA + Acceptor <=> 2-Methylbut-2-enoyl-CoA + Reduced acceptor (R03172, EC 1.3.8.5, 1.3.8.7). Catalysed by acyl-CoA dehydrogenase: DV701_09250; short-chain 2-methylacyl-CoA dehydrogenase: DV701_17925.
Links (S)-2-Methylbutanoyl-CoA and CoA. (S)-2-Methylbutanoyl-CoA + Enzyme N6-(dihydrolipoyl)lysine <=> CoA + [Dihydrolipoyllysine-residue (2-methylpropanoyl)transferase] S-(2-methylbutanoyl)dihydrolipoyllysine (R03174, EC 2.3.1.168). Catalysed by 2-oxoisovalerate dehydrogenase E2 component (dihydrolipoyl transacylase): DV701_09560, DV701_10185.
5-Phosphoribosylamine <=> 5'-Phosphoribosylglycinamide. ATP + 5-Phosphoribosylamine + Glycine <=> ADP + Orthophosphate + 5'-Phosphoribosylglycinamide (R04144, EC 6.3.4.13). Catalysed by phosphoribosylamine---glycine ligase: DV701_14110.
5'-Phosphoribosylglycinamide <=> 5'-Phosphoribosyl-N-formylglycinamide. 10-Formyltetrahydrofolate + 5'-Phosphoribosylglycinamide <=> Tetrahydrofolate + 5'-Phosphoribosyl-N-formylglycinamide (R04325, EC 2.1.2.2). Catalysed by phosphoribosylglycinamide formyltransferase 1: DV701_17710.
5'-Phosphoribosyl-N-formylglycinamide <=> 2-(Formamido)-N1-(5'-phosphoribosyl)acetamidine. ATP + 5'-Phosphoribosyl-N-formylglycinamide + L-Glutamine + H2O <=> ADP + Orthophosphate + 2-(Formamido)-N1-(5'-phosphoribosyl)acetamidine + L-Glutamate (R04463, EC 6.3.5.3). Catalysed by phosphoribosylformylglycinamidine synthase: DV701_14105.
2-(Formamido)-N1-(5'-phosphoribosyl)acetamidine <=> Aminoimidazole ribotide. ATP + 2-(Formamido)-N1-(5'-phosphoribosyl)acetamidine <=> ADP + Orthophosphate + Aminoimidazole ribotide (R04208, EC 6.3.3.1). Catalysed by phosphoribosylformylglycinamidine cyclo-ligase: DV701_09120.
Aminoimidazole ribotide <=> 5-Carboxyamino-1-(5-phospho-D-ribosyl)imidazole. ATP + Aminoimidazole ribotide + HCO3- <=> ADP + Orthophosphate + 5-Carboxyamino-1-(5-phospho-D-ribosyl)imidazole (R07404, EC 6.3.4.18). Catalysed by 5-(carboxyamino)imidazole ribonucleotide synthase: DV701_06690.
5-Carboxyamino-1-(5-phospho-D-ribosyl)imidazole <=> 1-(5-Phospho-D-ribosyl)-5-amino-4-imidazolecarboxylate (R07405, EC 5.4.99.18). Catalysed by 5-(carboxyamino)imidazole ribonucleotide mutase: purE (DV701_06685).
1-(5'-Phosphoribosyl)-5-amino-4-(N-succinocarboxamide)-imidazole <=> 1-(5'-Phosphoribosyl)-5-amino-4-imidazolecarboxamide. 1-(5'-Phosphoribosyl)-5-amino-4-(N-succinocarboxamide)-imidazole <=> Fumarate + 1-(5'-Phosphoribosyl)-5-amino-4-imidazolecarboxamide (R04559, EC 4.3.2.2). Catalysed by adenylosuccinate lyase: DV701_13570.
1-(5'-Phosphoribosyl)-5-amino-4-imidazolecarboxamide <=> 1-(5'-Phosphoribosyl)-5-formamido-4-imidazolecarboxamide. 10-Formyltetrahydrofolate + 1-(5'-Phosphoribosyl)-5-amino-4-imidazolecarboxamide <=> Tetrahydrofolate + 1-(5'-Phosphoribosyl)-5-formamido-4-imidazolecarboxamide (R04560, EC 2.1.2.3). Catalysed by phosphoribosylaminoimidazolecarboxamide formyltransferase / IMP cyclohydrolase: DV701_17715.
(2S,3S)-3-Hydroxy-2-methylbutanoyl-CoA <=> 2-Methylbut-2-enoyl-CoA. (2S,3S)-3-Hydroxy-2-methylbutanoyl-CoA <=> 2-Methylbut-2-enoyl-CoA + H2O (R04204, EC 4.2.1.17). Catalysed by enoyl-CoA hydratase: DV701_08105.
2-Octaprenyl-6-methoxy-1,4-benzoquinone <=> 2-Octaprenyl-3-methyl-6-methoxy-1,4-benzoquinone. 2-Octaprenyl-6-methoxy-1,4-benzoquinone + S-Adenosyl-L-methionine <=> 2-Octaprenyl-3-methyl-6-methoxy-1,4-benzoquinone + S-Adenosyl-L-homocysteine (R04990). Catalysed by demethylmenaquinone methyltransferase / 2-methoxy-6-polyprenyl-1,4-benzoquinol methylase: DV701_16315.
Very-long-chain acyl-CoA <=> Very-long-chain alpha-carboxyacyl-CoA. ATP + Very-long-chain acyl-CoA + HCO3- <=> ADP + Orthophosphate + Very-long-chain alpha-carboxyacyl-CoA (R13256, EC 6.4.1.-). Catalysed by acetyl-CoA/propionyl-CoA/long-chain acyl-CoA carboxylase, biotin carboxylase, biotin carboxyl carrier protein: DV701_17900; propionyl-CoA/long-chain acyl-CoA carboxylase carboxyl transferase subunit: DV701_06720.
Links Very-long-chain acyl-[acyl-carrier protein] and Very-long-chain trans-2-enoyl-[acyl-carrier protein]. Very-long-chain acyl-[acyl-carrier protein] + NAD+ <=> Very-long-chain trans-2-enoyl-[acyl-carrier protein] + NADH + H+ (R13265, EC 1.3.1.118). Catalysed by meromycolic acid enoyl-[acyl-carrier protein] reductase: DV701_02475.
UDP-glucose <=> D-Glucose 1-phosphate. UTP + D-Glucose 1-phosphate <=> Diphosphate + UDP-glucose (R00289, EC 2.7.7.9). Catalysed by UTP--glucose-1-phosphate uridylyltransferase: DV701_04960, DV701_15395.
D-Fructose <=> D-Fructose 6-phosphate. ATP + D-Fructose <=> ADP + D-Fructose 6-phosphate (R00760, EC 2.7.1.4). Catalysed by fructokinase: DV701_17105.
Sucrose <=> D-Fructose. Sucrose + H2O <=> D-Fructose + D-Glucose (R00801, EC 3.2.1.20, 3.2.1.26). Catalysed by alpha-glucosidase: DV701_07095; beta-fructofuranosidase: DV701_06195.
UDP-glucose <=> alpha,alpha'-Trehalose 6-phosphate. UDP-glucose + alpha-D-Glucose 6-phosphate <=> UDP + alpha,alpha'-Trehalose 6-phosphate (R02737, EC 2.4.1.15). Catalysed by trehalose 6-phosphate synthase: DV701_15710.
alpha,alpha'-Trehalose 6-phosphate <=> alpha,alpha-Trehalose. alpha,alpha'-Trehalose 6-phosphate + H2O <=> alpha,alpha-Trehalose + Orthophosphate (R02778, EC 3.1.3.12). Catalysed by trehalose 6-phosphate phosphatase: otsB (DV701_15705).
Links UDP-glucose and UDP-6-sulfoquinovose. UDP-glucose + Sulfite <=> UDP-6-sulfoquinovose + H2O (R05775, EC 3.13.1.1). Catalysed by UDP-sulfoquinovose synthase: DV701_16175.
(S)-3-Methyl-2-oxopentanoic acid + Enzyme N6-(lipoyl)lysine <=> [Dihydrolipoyllysine-residue (2-methylpropanoyl)transferase] S-(2-methylbutanoyl)dihydrolipoyllysine + CO2 (R04225, EC 1.2.4.4). Catalysed by 2-oxoisovalerate dehydrogenase E1 component subunit alpha: pdhA (DV701_09570), DV701_10175; 2-oxoisovalerate dehydrogenase E1 component subunit beta: DV701_09565, DV701_10180.
Prephytoene diphosphate <=> all-trans-Phytoene + Diphosphate (R07270, EC 2.5.1.32). Catalysed by 15-cis-phytoene synthase: DV701_13650.
Enzyme N6-(dihydrolipoyl)lysine + NAD+ <=> Enzyme N6-(lipoyl)lysine + NADH + H+ (R07618, EC 1.8.1.4). Catalysed by dihydrolipoyl dehydrogenase: lpdA.
Long-chain acyl-[acyl-carrier protein] + NAD+ <=> Long-chain trans-2-enoyl-[acyl-carrier protein] + NADH + H+ (R13261, EC 1.3.1.118). Catalysed by meromycolic acid enoyl-[acyl-carrier protein] reductase: DV701_02475.

Other genes on the map
DV701_06410: pyruvate, phosphate dikinase [K01006; EC 2.7.9.1]

This pathway is Biosynthesis of secondary metabolites - Ornithinimicrobium avium.
KEGG pathway orn01110

Modules complete in this genome
Valine/isoleucine biosynthesis, pyruvate => valine / 2-oxobutanoate => isoleucine (M00019)
Cysteine biosynthesis, serine => cysteine (M00021)
C10-C20 isoprenoid biosynthesis, bacteria (M00364)
C10-C20 isoprenoid biosynthesis, archaea (M00365)
Histidine biosynthesis, PRPP => histidine (M00026)
Glyoxylate cycle (M00012)
Threonine biosynthesis, aspartate => homoserine => threonine (M00018)
C5 isoprenoid biosynthesis, non-mevalonate pathway (M00096)
Leucine biosynthesis, 2-oxoisovalerate => 2-oxoisocaproate (M00432)
dTDP-L-Rha biosynthesis, Glc-1P => dTDP-L-Rha (M00793)

Related pathways
Glycolysis / Gluconeogenesis; Citrate cycle (TCA cycle); Pentose phosphate pathway; Ascorbate and aldarate metabolism; Ubiquinone and other terpenoid-quinone biosynthesis; Arginine biosynthesis; Purine metabolism; Alanine, aspartate and glutamate metabolism; Glycine, serine and threonine metabolism; Monobactam biosynthesis; Cysteine and methionine metabolism; Valine, leucine and isoleucine degradation; Valine, leucine and isoleucine biosynthesis; Lysine biosynthesis; Penicillin and cephalosporin biosynthesis; Carbapenem biosynthesis; Histidine metabolism; Tryptophan metabolism; Phenylalanine, tyrosine and tryptophan biosynthesis; Novobiocin biosynthesis; Cyanoamino acid metabolism; Starch and sucrose metabolism; Streptomycin biosynthesis; Polyketide sugar unit biosynthesis; Acarbose and validamycin biosynthesis; Glycerophospholipid metabolism; alpha-Linolenic acid metabolism; Glyoxylate and dicarboxylate metabolism; Butanoate metabolism; Riboflavin metabolism; Pantothenate and CoA biosynthesis; Porphyrin metabolism; Terpenoid backbone biosynthesis; Carotenoid biosynthesis; Biosynthesis of various plant secondary metabolites
